One subsystem of Bifidobacterium_35 (cgj-tang/MAMBO_MCMC_run), a genome-scale metabolic model of an organism or community that the file does not name: 4 reactions and 4 genes.
The model file names no subsystems; reactions are grouped by the subsystem or pathway that their identifiers have in BiGG, VMH, KEGG or MetaCyc, so a group may be only a fragment of its pathway.

1. Acetyl-CoA:formate C-acetyltransferase, EC 2.3.1.-, 2.3.1.54
   CoA + 2-Oxobutyrate <=> Formate + Propionyl-CoA  (cytosol_0)
   Genes: kb|g.26897.CDS.1692

2. acetyl-CoA:phosphate acetyltransferase, EC 2.3.1.-, 2.3.1.222, 2.3.1.8
   Phosphate + H+ + Propionyl-CoA <=> CoA + Propionyl phosphate  (cytosol_0)
   Genes: kb|g.26897.CDS.1134

3. ATP:acetate phosphotransferase, EC 2.7.2.1, 2.7.2.15
   ATP + H+ + Propionate <=> ADP + Propionyl phosphate  (cytosol_0)
   Genes: kb|g.26897.CDS.1294

4. Propane-1,2-diol:NAD+ oxidoreductase, EC 1.1.1.77
   NAD + 1,2-Propanediol <=> NADH + H+ + L-Lactaldehyde  (cytosol_0)
   Genes: kb|g.26897.CDS.587

Genes: kb|g.26897.CDS.1134, kb|g.26897.CDS.1692, kb|g.26897.CDS.1294, kb|g.26897.CDS.587

Subsystem: Propanoate metabolism